# Base excision repair - Mycoplasmopsis fermentans JER
KEGG pathway mfr03410
Organism: Mycoplasmopsis fermentans JER (Prokaryotes > Bacteria > Mycoplasmatota > Mycoplasmopsis)
Derived from the reference map by orthology, which does not show that the pathway is active here.
Class: Genetic Information Processing > Replication and repair

Base excision repair (BER) is the predominant DNA damage repair pathway for the processing of small base lesions, derived from oxidation and alkylation damages. BER is normally defined as DNA repair initiated by lesion-specific DNA glycosylases and completed by either of the two sub-pathways: short-patch BER where only one nucleotide is replaced and long-patch BER where 2-13 nucleotides are replaced. Each sub-pathway of BER relies on the formation of protein complexes that assemble at the site of the DNA lesion and facilitate repair in a coordinated fashion. This process of complex formation appears to provide an increase in specificity and efficiency to the BER pathway, thereby facilitating the maintenance of genome integrity by preventing the accumulation of highly toxic repair intermediates.

Genes
* ung (MFE_01060): uracil-DNA glycosylase (UDG) [K03648; EC 3.2.2.27]
* nei (MFE_03540): DNA-formamidopyrimidine glycosylase [K10563; EC 3.2.2.23, 4.2.99.18]
* MFE_06610: endonuclease IV [K01151; EC 3.1.21.2]
* ligA (MFE_03830): DNA ligase (NAD(+)) [K01972; EC 6.5.1.2]
